One subsystem of P3_B4 (Mvgnu/glyclact), a genome-scale metabolic model of an organism or community that the file does not name: 9 reactions and 1 gene.
The model file names no subsystems; reactions are grouped by the subsystem or pathway that their identifiers have in BiGG, VMH, KEGG or MetaCyc, so a group may be only a fragment of its pathway.

reaction | equation | compartment | EC | gene rule | PMID
Benzyl alcohol dehydrogenase | Benzyl alcohol + NAD+ ⇌ Benzaldehyde + H+ + NADH | cytosol | 1.1.1.1, 1.1.1.21, 1.1.1.90 | - | -
Benzaldehyde dehydrogenase | Benzaldehyde + H2O + NAD+ ⇌ Benzoate + 2 H+ + NADH | cytosol | 1.2.1.28, 1.2.1.29 | IMMFLOJA_02231 | -
Benzylsuccinate synthase | Fumarate + Toluene ⇌ Benzylsuccinate | cytosol | 4.1.99.11 | - | -
Benzylsuccinate CoA-transferase | Benzylsuccinate + Succinyl-CoA ⇌ Benzylsuccinyl-CoA + Succinate | cytosol | 2.8.3.15 | - | -
Benzylsuccinyl-CoA dehydrogenase | Benzylsuccinyl-CoA + FAD ⇌ FADH2 + E-Phenylitaconyl-CoA | cytosol | - | - | -
Phenylitaconyl-CoA hydratase | H2O + E-Phenylitaconyl-CoA ⇌ (Hydroxymethylphenyl)succinyl-CoA | cytosol | 4.2.1.- | - | -
2-[hydroxy(phenyl)methyl]-succinyl-CoA dehydrogenase | (Hydroxymethylphenyl)succinyl-CoA + NAD+ ⇌ H+ + NADH + O-Succinylbenzoyl-CoA | cytosol | - | - | -
P-cresol methylhydroxylase / 4-hydroxybenzyl alcohol dehydrogenase(membrane bound, enzyme) | 4-Hydroxy-benzyl alcohol [periplasm] + Menaquinone 8 [cytosol] → 4-Hydroxybenzaldehyde [periplasm] + Menaquinol 8 [cytosol] | several | - | - | -
4-hydroxybenzaldehyde dehydrogenase | 4-Hydroxybenzaldehyde + H2O + NAD+ ⇌ 4-Hydroxybenzoate + 2 H+ + NADH | cytosol | 1.2.1.28, 1.2.1.64 | IMMFLOJA_02231 | -

Subsystem: Aromatic Compound degradation